One subsystem of Path2Models BMID000000140934, a genome-scale metabolic model of Robiginitalea biformata (strain ATCC BAA-864 / HTCC2501 / KCTC 12146): 1 reaction and 1 gene.
The model assigns no subsystems; reactions are grouped by the KEGG pathway of their KEGG reaction, so a group may be only a fragment of its pathway. Arrows are two-way because the pipeline did not curate directions.

1. R05506, EC 2.3.1.-, 2.3.1.16
   CoA + 3-oxo-3-phenylpropionyl-CoA ⇌ acetyl-CoA(4-) + benzoyl-CoA  (intracellular)
   Genes: RB2501_00421

Subsystem: Ethylbenzene degradation